One subsystem of bin40.fa_assembly.RAST.mdl (vicru93/Community-scale-metabolic-modelling-in-AD), a genome-scale metabolic model of an organism or community that the file does not name: 3 reactions.
The model file names no subsystems; reactions are grouped by the subsystem or pathway that their identifiers have in BiGG, VMH, KEGG or MetaCyc, so a group may be only a fragment of its pathway.

1. carbamate hydro-lyase, EC 3.5.1.110, 4.2.1.104
   2 H+ + Carbamate → CO2 + NH3  (cytosol)

2. carbonate hydro-lyase (carbon-dioxide-forming), EC 4.2.1.1
   H2O + CO2 → H2CO3 + H+  (cytosol)

3. nitrite Reductase (Ubiquinole-8, periplasm)
   2 H+ + Nitrite + 3 Ubiquinol-8 → 2 H2O + NH3 + 3 Ubiquinone-8  (cytosol)

Subsystem: Nitrogen metabolism